One subsystem of KBase model GCF_000008365.1, a genome-scale metabolic model of Mycoplasma mobile 163K: 3 reactions.
The model file names no subsystems; reactions are grouped by the subsystem or pathway that their identifiers have in BiGG, VMH, KEGG or MetaCyc, so a group may be only a fragment of its pathway.

- H2O + Acetyl-CoA + Acetoacetyl-CoA -> CoA + H+ + HMG-CoA in the cytosol. acetyl-CoA:acetoacetyl-CoA C-acetyltransferase (thioester-hydrolysing, carboxymethyl-forming) (EC 2.3.3.10, 4.1.3.5), no gene assigned. KEGG R01978.
- Succinate + Acetoacetyl-CoA -> Succinyl-CoA + Acetoacetate in the cytosol. succinyl-CoA:acetoacetate CoA-transferase (EC 2.8.3.5), no gene assigned. KEGG R00410.
- Acetyl-CoA + Acetoacetate -> HMG-CoA in the cytosol. (S)-3-hydroxy-3-methylglutaryl-CoA acetoacetate-lyase (acetyl-CoA-forming) (EC 4.1.3.4), no gene assigned. KEGG R01360.

Subsystem: Synthesis and degradation of ketone bodies